Cardiolipin Biosynthesis CL(i-15:0/i-15:0/20:0/a-21:0) (SMP0566494)

Organism: Bos taurus
Category: Metabolite Pathway / Metabolic
Propagated by homology from SMP0435874

Description
Cardiolipin (CL) is an important component of the inner mitochondrial membrane where it constitutes about 20% of the total lipid composition. It is essential for the optimal function of numerous enzymes that are involved in mitochondrial energy metabolism (Wikipedia). Cardiolipin biosynthesis occurs mainly in the mitochondria, but there also exists an alternative synthesis route for CDP-diacylglycerol that takes place in the endoplasmic reticulum. This second route may supplement this pathway. All membrane-localized enzymes are coloured dark green in the image. First, dihydroxyacetone phosphate (or glycerone phosphate) from glycolysis is used by the cytosolic enzyme glycerol-3-phosphate dehydrogenase [NAD(+)] to synthesize sn-glycerol 3-phosphate. Second, the mitochondrial outer membrane enzyme glycerol-3-phosphate acyltransferase esterifies an acyl-group to the sn-1 position of sn-glycerol 3-phosphate to form 1-acyl-sn-glycerol 3-phosphate (lysophosphatidic acid or LPA). Third, the enzyme 1-acyl-sn-glycerol-3-phosphate acyltransferase converts LPA into phosphatidic acid (PA or 1,2-diacyl-sn-glycerol 3-phosphate) by esterifying an acyl-group to the sn-2 position of the glycerol backbone. PA is then transferred to the inner mitochondrial membrane to continue cardiolipin synthesis. Fourth, magnesium-dependent phosphatidate cytidylyltransferase catalyzes the conversion of PA into CDP-diacylglycerol. Fifth, CDP-diacylglycerol--glycerol-3-phosphate 3-phosphatidyltransferase synthesizes phosphatidylglycerophosphate (PGP). Sixth, phosphatidylglycerophosphatase and protein-tyrosine phosphatase dephosphorylates PGP to form phosphatidylglycerol (PG). Last, cardiolipin synthase catalyzes the synthesis of cardiolipin by transferring a phosphatidyl group from a second CDP-diacylglycerol to PG. It requires a divalent metal cation cofactor.

Proteins
Glycerol-3-phosphate dehydrogenase [NAD(+)], cytoplasmic (GPD1, Q5EA88); Glycerol-3-phosphate dehydrogenase [NAD(+)], cytoplasmic (GPD1, Q2HJE6); Phosphatidate cytidylyltransferase 2 (CDS2, A0JNC1); CDP-diacylglycerol--glycerol-3-phosphate 3-phosphatidyltransferase, mitochondrial (PGS1, Q2KJ28); Glycerol-3-phosphate acyltransferase; 1-Acyl-sn-glycerol-3-phosphate acyltransferase epsilon; Phosphatidylglycerophosphatase and protein-tyrosine phosphatase 1; Cardiolipin synthase

Genes in the diagram
GPAM, AGPAT4, PTPMT1, CRLS1

Metabolites
CDP-DG(i-15:0/i-15:0); Coenzyme A; Cytidine monophosphate; Cytidine triphosphate; Dihydroxyacetone phosphate; Glycerol 3-phosphate; Hydrogen Ion; Isopentadecanoyl-CoA; LysoPA(i-15:0/0:0); NAD; NADH; PA(i-15:0/i-15:0); PG(16:0/16:0); Phosphate; Pyrophosphate; Water

Reactions among these elements
1. Dihydroxyacetone phosphate + NADH => Glycerol 3-phosphate + NAD; catalyst: Glycerol-3-phosphate dehydrogenase [NAD(+)], cytoplasmic (GPD1)
2. Isopentadecanoyl-CoA + Glycerol 3-phosphate => Coenzyme A + LysoPA(i-15:0/0:0); catalyst: Glycerol-3-phosphate acyltransferase

References
PMID 16305752, PMID 16276094, PMID 19393038